One subsystem of miBC2022_Pumilibacter_muris_CLA_AA_M08-draft (thh32/MiMiC2), a genome-scale metabolic model of an organism or community that the file does not name: 5 reactions and 1 gene.

- Glucose-1-phosphate ⇌ D-glucose-6-phosphate in the cytosol. alpha-D-Glucose 1-phosphate 1,6-phosphomutase (EC 5.4.2.2, 2.7.5.1), encoded by NODE_7_length_161188_cov_341.758775_77512_75989.
- Ribose 1-phosphate ⇌ ribose-5-phosphate in the cytosol. D-Ribose 1,5-phosphomutase (EC 5.4.2.2, 2.7.5.1), encoded by NODE_7_length_161188_cov_341.758775_77512_75989.
- alpha-D-Hexose 1-phosphate ⇌ alpha-D-Hexose 6-phosphate in the cytosol. alpha-D-Hexose 1-phosphate 1,6-phosphomutase (EC 5.4.2.2, 2.7.5.1), encoded by NODE_7_length_161188_cov_341.758775_77512_75989.
- Glucose-1-phosphate ⇌ beta-D-Glucose 6-phosphate in the cytosol. alpha-D-glucose 1,6-phosphomutase (EC 5.4.2.2, 2.7.5.1), encoded by NODE_7_length_161188_cov_341.758775_77512_75989.
- Ribose 1-phosphate ⇌ alpha-D-Ribose 5-phosphate in the cytosol. D-Ribose 1,5-phosphomutase (EC 5.4.2.2, 2.7.5.1), encoded by NODE_7_length_161188_cov_341.758775_77512_75989.

Subsystem: CDP-6-deoxy-D-gulose biosynthesis